47839.7 (emmamglass/ProbioticsAndWomensHealth): Sesquiterpenoid and triterpenoid biosynthesis
Organism: Mycobacterium triplex
6 reactions and 3 genes.
The model file names no subsystems; reactions are grouped by the subsystem or pathway that their identifiers have in BiGG, VMH, KEGG or MetaCyc, so a group may be only a fragment of its pathway.
Gene identifiers with a prefix, such as sci:B446_29700, appear to be sequence matches in KEGG and can belong to other species.

- Pentalenene + 2 NADPH + 2 O2 + 2 H+ <=> (1R,3aR,5aS,8aR)-1,7,7-trimethyl-1,2,3,3a,5a,6,7,8-octahydrocyclopenta[c]pentalene-4-carbaldehyde + 3 H2O + 2 NADP in the cytosol. Pentalenene,Nadph:Oxygen 13-Oxidoreductase (EC 1.14.13.133), encoded by sci:B446_29700.
- epi-Isozizaene + NADPH + O2 + H+ <=> (5S)-Albaflavenol + H2O + NADP in the cytosol. (+)-Epi-Isozizaene,Nadph:Oxygen Oxidoreductase (5S-Hydroxylating) (EC 1.14.13.106), encoded by salb:XNR_1579 or snz:DC008_23215.
- NADPH + O2 + H+ + (5S)-Albaflavenol <=> Albaflavenone + 2 H2O + NADP in the cytosol. (5S)-Albaflavenol,Nadph:Oxygen 5-Oxidoreductase (EC 1.14.13.106), encoded by salb:XNR_1579 or snz:DC008_23215.
- NADPH + O2 + H+ + (5R)-Albaflavenol <=> 2 H2O + NADP + Albaflavenone in the cytosol. (5R)-Albaflavenol,Nadph:Oxygen 5-Oxidoreductase (EC 1.14.13.106), encoded by salb:XNR_1579 or snz:DC008_23215.
- NADPH + O2 + H+ + epi-Isozizaene <=> (5R)-Albaflavenol + H2O + NADP in the cytosol. (+)-Epi-Isozizaene,Nadph:Oxygen Oxidoreductase (5R-Hydroxylating) (EC 1.14.13.106), encoded by salb:XNR_1579 or snz:DC008_23215.
- Farnesyldiphosphate => beta-Farnesene + PPi + H+ in the cytosol. (2E,6E)-Farnesyl-Diphosphate Diphosphate-Lyase [(E)-Beta-Farnesene-Forming] (EC 4.2.3.47), encoded by salb:XNR_1579 or snz:DC008_23215.